One subsystem of GCA_001077535.2 (dienerlab/2026_strain_course), a genome-scale metabolic model of an organism or community that the file does not name: 21 reactions and 5 genes.

- ATP + 2'-Deoxy-5-hydroxymethylcytidine-5'-diphosphate ⇌ ADP + 2'-Deoxy-5-hydroxymethylcytidine-5'-triphosphate in the cytosol. ATP:2'-deoxy-5-hydroxymethylcytidine-5'-diphosphate phosphotransferase (EC 2.7.4.6), encoded by CP011968_1_99. KEGG R00139; MetaNetX MNXR106405.
- ATP + UDP ⇌ ADP + UTP in the cytosol. ATP:UDP phosphotransferase (EC 2.7.4.6), encoded by CP011968_1_99. KEGG R00156; MetaNetX MNXR101935.
- H+ + Formate + UTP → H2O + CO2 + dUTP in the cytosol. Anaerobic Uridine desoxribonucleotide-triphosphate reductase (EC 1.1.98.6), encoded by CP011968_1_117 or CP011970_1_110.
- ATP + dUDP ⇌ ADP + dUTP in the cytosol. ATP:dUDP phosphotransferase (EC 2.7.4.6), encoded by CP011968_1_99. KEGG R02331; MetaNetX MNXR101938.
- ATP + GDP ⇌ ADP + GTP in the cytosol. ATP:GDP phosphotransferase (EC 2.7.4.6), encoded by CP011968_1_99. KEGG R00330; MetaNetX MNXR96119.
- ATP + NDP ⇌ ADP + NTP in the cytosol. ATP:nucleoside-diphosphate phosphotransferase (EC 2.7.4.6), encoded by CP011968_1_99. KEGG R00331; MetaNetX MNXR106478.
- ATP + CDP ⇌ ADP + CTP in the cytosol. ATP:CDP phosphotransferase (EC 2.7.4.6), encoded by CP011968_1_99. KEGG R00570; MetaNetX MNXR101936.
- H+ + Formate + CTP → H2O + CO2 + dCTP in the cytosol. Anaerobic Cytosine desoxribonucleotide-triphosphate reductase (EC 1.1.98.6), encoded by CP011968_1_117 or CP011970_1_110.
- ATP + dCDP ⇌ ADP + dCTP in the cytosol. ATP:dCDP phosphotransferase (EC 2.7.4.6), encoded by CP011968_1_99. KEGG R02326; MetaNetX MNXR101939.
- ATP + IDP ⇌ ADP + ITP in the cytosol. ATP:IDP phosphotransferase (EC 2.7.4.6), encoded by CP011968_1_99. KEGG R00722; MetaNetX MNXR101941.
- ATP + dTDP ⇌ ADP + TTP in the cytosol. ATP:dTDP phosphotransferase (EC 2.7.4.6), encoded by CP011968_1_99. KEGG R02093; MetaNetX MNXR101937.
- ATP + dIDP ⇌ ADP + dITP in the cytosol. ATP:dIDP phosphotransferase (EC 2.7.4.6), encoded by CP011968_1_99. KEGG R03530; MetaNetX MNXR101934.
- H+ + ATP + Formate → H2O + CO2 + dATP in the cytosol. Anaerobic Adenosine desoxribonucleotide-triphosphate reductase (EC 1.1.98.6), encoded by CP011968_1_117 or CP011970_1_110.
- ATP + dADP ⇌ ADP + dATP in the cytosol. ATP:dADP phosphotransferase (EC 2.7.4.6), encoded by CP011968_1_99. KEGG R01137; MetaNetX MNXR101940.
- H+ + Formate + GTP → H2O + CO2 + dGTP in the cytosol. Anaerobic Guanine desoxribonucleotide-triphosphate reductase (EC 1.1.98.6), encoded by CP011968_1_117 or CP011970_1_110.
- ATP + dGDP ⇌ ADP + dGTP in the cytosol. ATP:dGDP phosphotransferase (EC 2.7.4.6), encoded by CP011968_1_99. KEGG R01857; MetaNetX MNXR96118.
- ADP + trdrd → H2O + dADP + trdox in the cytosol. 2'-Deoxyadenosine 5'-diphosphate:oxidized-thioredoxin 2'-oxidoreductase (EC 1.17.4.1), encoded by CP011968_1_2895 and CP011968_1_2896. KEGG R02017; MetaNetX MNXR104060.
- H2O + trdox + 2'-Deoxyribonucleoside diphosphate ⇌ trdrd + Ribonucleoside diphosphate in the cytosol. 2'-Deoxyribonucleoside diphosphate:oxidized-thioredoxin 2'-oxidoreductase (EC 1.17.4.1), encoded by CP011968_1_2895 and CP011968_1_2896. KEGG R04294; MetaNetX MNXR108790.
- GDP + trdrd → H2O + dGDP + trdox in the cytosol. 2'-Deoxyguanosine 5'-diphosphate:oxidized-thioredoxin 2'-oxidoreductase (EC 1.17.4.1), encoded by CP011968_1_2895 and CP011968_1_2896. KEGG R02019; MetaNetX MNXR104062.
- UDP + trdrd → H2O + dUDP + trdox in the cytosol. 2'-Deoxyuridine 5'-diphosphate:oxidized-thioredoxin 2'-oxidoreductase (EC 1.17.4.1), encoded by CP011968_1_2895 and CP011968_1_2896. KEGG R02018; MetaNetX MNXR104066.
- CDP + trdrd → H2O + dCDP + trdox in the cytosol. 2'-Deoxycytidine diphosphate:oxidized-thioredoxin 2'-oxidoreductase (EC 1.17.4.1), encoded by CP011968_1_2895 and CP011968_1_2896. KEGG R02024; MetaNetX MNXR104064.

Genes: CP011968_1_99, CP011968_1_2895, CP011968_1_2896, CP011968_1_117, CP011970_1_110

Subsystem: adenosine deoxyribonucleotides de novo biosynthesis II